One subsystem of workspace (SysBioChalmers/LiverCellMetabolismSimulation), a genome-scale metabolic model of Homo sapiens: 55 reactions and 10 genes.

- AMP + lauroyl-CoA + PPi <-> ATP + CoA + lauric acid in the endoplasmic reticulum. Long-Chain-Fatty-Acid Coenzyme A Ligase (EC 6.2.1.3), encoded by ACSL4 or ACSBG1 or ACSL3 or ACSBG2 or SLC27A2 or ACSL1 or ACSL6 or ACSL5.
- AMP + PPi + tridecanoyl-CoA <-> ATP + CoA + tridecylic acid in the endoplasmic reticulum. Long-Chain-Fatty-Acid Coenzyme A Ligase (EC 6.2.1.3), encoded by ACSL4 or ACSBG1 or ACSL3 or ACSBG2 or SLC27A2 or ACSL1 or ACSL6 or ACSL5.
- AMP + myristoyl-CoA + PPi <-> ATP + CoA + myristic acid in the endoplasmic reticulum. Long-Chain-Fatty-Acid Coenzyme A Ligase (EC 6.2.1.3), encoded by ACSL4 or ACSBG1 or ACSL3 or ACSBG2 or SLC27A2 or ACSL1 or ACSL6 or ACSL5.
- 5-tetradecenoyl-CoA + AMP + PPi <-> ATP + CoA + physeteric acid in the endoplasmic reticulum. Long-Chain-Fatty-Acid Coenzyme A Ligase (EC 6.2.1.3), encoded by ACSL4 or ACSBG1 or ACSL3 or ACSBG2 or SLC27A2 or ACSL1 or ACSL6 or ACSL5.
- (9E)-tetradecenoic acid + ATP + CoA <-> (9E)-tetradecenoyl-CoA + AMP + PPi in the endoplasmic reticulum. Long-Chain-Fatty-Acid Coenzyme A Ligase (EC 6.2.1.3), encoded by ACSL4 or ACSBG1 or ACSL3 or ACSBG2 or SLC27A2 or ACSL1 or ACSL6 or ACSL5.
- (7Z)-tetradecenoic acid + ATP + CoA <-> (7Z)-tetradecenoyl-CoA + AMP + PPi in the endoplasmic reticulum. Long-Chain-Fatty-Acid Coenzyme A Ligase (EC 6.2.1.3), encoded by ACSL4 or ACSBG1 or ACSL3 or ACSBG2 or SLC27A2 or ACSL1 or ACSL6 or ACSL5.
- AMP + pentadecanoyl-CoA + PPi <-> ATP + CoA + pentadecylic acid in the endoplasmic reticulum. Long-Chain-Fatty-Acid Coenzyme A Ligase (EC 6.2.1.3), encoded by ACSL4 or ACSBG1 or ACSL3 or ACSBG2 or SLC27A2 or ACSL1 or ACSL6 or ACSL5.
- AMP + palmitoyl-CoA + PPi <-> ATP + CoA + palmitate in the endoplasmic reticulum. HMR_2949 (EC 6.2.1.3), encoded by ACSL4 or ACSBG1 or ACSL3 or ACSBG2 or SLC27A2 or ACSL1 or ACSL6 or ACSL5.
- 7-hexadecenoyl-CoA + AMP + PPi <-> 7-palmitoleic acid + ATP + CoA in the endoplasmic reticulum. Long-Chain-Fatty-Acid Coenzyme A Ligase (EC 6.2.1.3), encoded by ACSL4 or ACSBG1 or ACSL3 or ACSBG2 or SLC27A2 or ACSL1 or ACSL6 or ACSL5.
- AMP + palmitoleoyl-CoA + PPi <-> ATP + CoA + palmitolate in the endoplasmic reticulum. HMR_2952 (EC 6.2.1.3), encoded by ACSL4 or ACSBG1 or ACSL3 or ACSBG2 or SLC27A2 or ACSL1 or ACSL6 or ACSL5.
- AMP + heptadecanoyl-CoA + PPi <-> ATP + CoA + margaric acid in the endoplasmic reticulum. Long-Chain-Fatty-Acid Coenzyme A Ligase (EC 6.2.1.3), encoded by ACSL4 or ACSBG1 or ACSL3 or ACSBG2 or SLC27A2 or ACSL1 or ACSL6 or ACSL5.
- (10Z)-heptadecenoic acid + ATP + CoA <-> (10Z)-heptadecenoyl-CoA + AMP + PPi in the endoplasmic reticulum. Long-Chain-Fatty-Acid Coenzyme A Ligase (EC 6.2.1.3), encoded by ACSL4 or ACSBG1 or ACSL3 or ACSBG2 or SLC27A2 or ACSL1 or ACSL6 or ACSL5.
- 9-heptadecenoyl-CoA + AMP + PPi <-> 9-heptadecylenic acid + ATP + CoA in the endoplasmic reticulum. Long-Chain-Fatty-Acid Coenzyme A Ligase (EC 6.2.1.3), encoded by ACSL4 or ACSBG1 or ACSL3 or ACSBG2 or SLC27A2 or ACSL1 or ACSL6 or ACSL5.
- AMP + PPi + stearoyl-CoA <-> ATP + CoA + stearate in the endoplasmic reticulum. Long-Chain-Fatty-Acid Coenzyme A Ligase (EC 6.2.1.3), encoded by ACSL4 or ACSBG1 or ACOT2 or ACSL3 or ACSBG2 or SLC27A2 or ACSL1 or ACSL6 or ACOT4 or ACSL5.
- ATP + CoA + oleate -> AMP + oleoyl-CoA + PPi in the endoplasmic reticulum. HMR_2959 (EC 6.2.1.3), encoded by ACSL4 or ACSBG1 or ACSL3 or ACSBG2 or SLC27A2 or ACSL1 or ACSL6 or ACSL5.
- (9E)-octadecenoyl-CoA + AMP + PPi <-> ATP + CoA + elaidate in the endoplasmic reticulum. Long-Chain-Fatty-Acid Coenzyme A Ligase (EC 6.2.1.3), encoded by ACSL4 or ACSBG1 or ACSL3 or ACSBG2 or SLC27A2 or ACSL1 or ACSL6 or ACSL5.
- (13Z)-octadecenoic acid + ATP + CoA <-> (13Z)-octadecenoyl-CoA + AMP + PPi in the endoplasmic reticulum. Long-Chain-Fatty-Acid Coenzyme A Ligase (EC 6.2.1.3), encoded by ACSL4 or ACSBG1 or ACSL3 or ACSBG2 or SLC27A2 or ACSL1 or ACSL6 or ACSL5.
- AMP + cis-vaccenoyl-CoA + PPi <-> ATP + cis-vaccenic acid + CoA in the endoplasmic reticulum. Long-Chain-Fatty-Acid Coenzyme A Ligase (EC 6.2.1.3), encoded by ACSL4 or ACSBG1 or ACSL3 or ACSBG2 or SLC27A2 or ACSL1 or ACSL6 or ACSL5.
- (6Z,9Z)-octadecadienoic acid + ATP + CoA <-> (6Z,9Z)-octadecadienoyl-CoA + AMP + PPi in the endoplasmic reticulum. Long-Chain-Fatty-Acid Coenzyme A Ligase (EC 6.2.1.3), encoded by ACSL4 or ACSBG1 or ACSL3 or ACSBG2 or SLC27A2 or ACSL1 or ACSL6 or ACSL5.
- AMP + nonadecanoyl-CoA + PPi <-> ATP + CoA + nonadecylic acid in the endoplasmic reticulum. Long-Chain-Fatty-Acid Coenzyme A Ligase (EC 6.2.1.3), encoded by ACSL4 or ACSBG1 or ACSL3 or ACSBG2 or SLC27A2 or ACSL1 or ACSL6 or ACSL5.
- AMP + eicosanoyl-CoA + PPi <-> ATP + CoA + eicosanoate in the endoplasmic reticulum. Long-Chain-Fatty-Acid Coenzyme A Ligase (EC 6.2.1.3), encoded by ACSL4 or ACSBG1 or ACSL3 or ACSBG2 or SLC27A2 or ACSL1 or ACSL6 or ACSL5.
- (11Z)-eicosenoyl-CoA + AMP + PPi <-> ATP + cis-gondoic acid + CoA in the endoplasmic reticulum. Long-Chain-Fatty-Acid Coenzyme A Ligase (EC 6.2.1.3), encoded by ACSL4 or ACSBG1 or ACSL3 or ACSBG2 or SLC27A2 or ACSL1 or ACSL6 or ACSL5.
- (13Z)-eicosenoic acid + ATP + CoA <-> (13Z)-eicosenoyl-CoA + AMP + PPi in the endoplasmic reticulum. Long-Chain-Fatty-Acid Coenzyme A Ligase (EC 6.2.1.3), encoded by ACSL4 or ACSBG1 or ACSL3 or ACSBG2 or SLC27A2 or ACSL1 or ACSL6 or ACSL5.
- 9-eicosenoic acid + ATP + CoA <-> 9-eicosenoyl-CoA + AMP + PPi in the endoplasmic reticulum. Long-Chain-Fatty-Acid Coenzyme A Ligase (EC 6.2.1.3), encoded by ACSL4 or ACSBG1 or ACSL3 or ACSBG2 or SLC27A2 or ACSL1 or ACSL6 or ACSL5.
- (8Z,11Z)-eicosadienoyl-CoA + AMP + PPi <-> 8,11-eicosadienoic acid + ATP + CoA in the endoplasmic reticulum. Long-Chain-Fatty-Acid Coenzyme A Ligase (EC 6.2.1.3), encoded by ACSL4 or ACSBG1 or ACSL3 or ACSBG2 or SLC27A2 or ACSL1 or ACSL6 or ACSL5.
- (5Z,8Z,11Z)-eicosatrienoyl-CoA + AMP + PPi <-> ATP + CoA + mead acid in the endoplasmic reticulum. Long-Chain-Fatty-Acid Coenzyme A Ligase (EC 6.2.1.3), encoded by ACSL4 or ACSBG1 or ACSL3 or ACSBG2 or SLC27A2 or ACSL1 or ACSL6 or ACSL5.
- AMP + heneicosanoyl-CoA + PPi <-> ATP + CoA + henicosanoic acid in the endoplasmic reticulum. Long-Chain-Fatty-Acid Coenzyme A Ligase (EC 6.2.1.3), encoded by ACSL4 or ACSBG1 or ACSL3 or ACSBG2 or SLC27A2 or ACSL1 or ACSL6 or ACSL5.
- AMP + docosanoyl-CoA + PPi <-> ATP + behenic acid + CoA in the endoplasmic reticulum. Long-Chain-Fatty-Acid Coenzyme A Ligase (EC 6.2.1.3), encoded by ACSL4 or ACSBG1 or ACSL3 or ACSBG2 or SLC27A2 or ACSL1 or ACSL6 or ACSL5.
- (13Z)-docosenoyl-CoA + AMP + PPi <-> ATP + cis-erucic acid + CoA in the endoplasmic reticulum. Long-Chain-Fatty-Acid Coenzyme A Ligase (EC 6.2.1.3), encoded by ACSL4 or ACSBG1 or ACSL3 or ACSBG2 or SLC27A2 or ACSL1 or ACSL6 or ACSL5.
- (11Z)-docosenoyl-CoA + AMP + PPi <-> ATP + cis-cetoleic acid + CoA in the endoplasmic reticulum. Long-Chain-Fatty-Acid Coenzyme A Ligase (EC 6.2.1.3), encoded by ACSL4 or ACSBG1 or ACSL3 or ACSBG2 or SLC27A2 or ACSL1 or ACSL6 or ACSL5.
- AMP + PPi + tricosanoyl-CoA <-> ATP + CoA + tricosanoic acid in the endoplasmic reticulum. Long-Chain-Fatty-Acid Coenzyme A Ligase (EC 6.2.1.3), encoded by ACSL4 or ACSBG1 or ACSL3 or ACSBG2 or SLC27A2 or ACSL1 or ACSL6 or ACSL5.
- AMP + PPi + tetracosanoyl-CoA <-> ATP + CoA + lignocerate in the endoplasmic reticulum. Long-Chain-Fatty-Acid Coenzyme A Ligase (EC 6.2.1.3), encoded by ACSL4 or ACSBG1 or ACSL3 or ACSBG2 or SLC27A2 or ACSL1 or ACSL6 or ACSL5.
- (15Z)-tetracosenoyl-CoA + AMP + PPi <-> ATP + CoA + nervonic acid in the endoplasmic reticulum. Long-Chain-Fatty-Acid Coenzyme A Ligase (EC 6.2.1.3), encoded by ACSL4 or ACSBG1 or ACSL3 or ACSBG2 or SLC27A2 or ACSL1 or ACSL6 or ACSL5.
- AMP + hexacosanoyl-CoA + PPi <-> ATP + cerotic acid + CoA in the endoplasmic reticulum. Long-Chain-Fatty-Acid Coenzyme A Ligase (EC 6.2.1.3), encoded by ACSL4 or ACSBG1 or ACSL3 or ACSBG2 or SLC27A2 or ACSL1 or ACSL6 or ACSL5.
- AMP + hexacosenoyl-CoA + PPi <-> ATP + CoA + ximenic acid in the endoplasmic reticulum. Long-Chain-Fatty-Acid Coenzyme A Ligase (EC 6.2.1.3), encoded by ACSL4 or ACSBG1 or ACSL3 or ACSBG2 or SLC27A2 or ACSL1 or ACSL6 or ACSL5.
- AMP + linolenoyl-CoA + PPi <-> ATP + CoA + linolenate in the endoplasmic reticulum. HMR_2981 (EC 6.2.1.3), encoded by ACSL4 or ACSBG1 or ACSL3 or ACSBG2 or SLC27A2 or ACSL1 or ACSL6 or ACSL5.
- (6Z,9Z,12Z,15Z)-octadecatetraenoyl-CoA + AMP + PPi <-> ATP + CoA + stearidonic acid in the endoplasmic reticulum. Long-Chain-Fatty-Acid Coenzyme A Ligase (EC 6.2.1.3), encoded by ACSL4 or ACSBG1 or ACSL3 or ACSBG2 or SLC27A2 or ACSL1 or ACSL6 or ACSL5.
- (8Z,11Z,14Z,17Z)-eicosatetraenoyl-CoA + AMP + PPi <-> ATP + CoA + omega-3-arachidonic acid in the endoplasmic reticulum. Long-Chain-Fatty-Acid Coenzyme A Ligase (EC 6.2.1.3), encoded by ACSL4 or ACSBG1 or ACSL3 or ACSBG2 or SLC27A2 or ACSL1 or ACSL6 or ACSL5.
- (5Z,8Z,11Z,14Z,17Z)-eicosapentaenoyl-CoA + AMP + PPi <-> ATP + CoA + EPA in the endoplasmic reticulum. HMR_2984 (EC 6.2.1.3), encoded by ACSL4 or ACSBG1 or ACSL3 or ACSBG2 or SLC27A2 or ACSL1 or ACSL6 or ACSL5.
- (7Z,10Z,13Z,16Z,19Z)-docosapentaenoyl-CoA + AMP + PPi <-> ATP + CoA + DPA in the endoplasmic reticulum. Long-Chain-Fatty-Acid Coenzyme A Ligase (EC 6.2.1.3), encoded by ACSL4 or ACSBG1 or ACSL3 or ACSBG2 or SLC27A2 or ACSL1 or ACSL6 or ACSL5.
- (9Z,12Z,15Z,18Z,21Z)-TPA + ATP + CoA <-> (9Z,12Z,15Z,18Z,21Z)-tetracosapentaenoyl-CoA + AMP + PPi in the endoplasmic reticulum. Long-Chain-Fatty-Acid Coenzyme A Ligase (EC 6.2.1.3), encoded by ACSL4 or ACSBG1 or ACSL3 or ACSBG2 or SLC27A2 or ACSL1 or ACSL6 or ACSL5.
- (6Z,9Z,12Z,15Z,18Z,21Z)-THA + ATP + CoA <-> (6Z,9Z,12Z,15Z,18Z,21Z)-tetracosahexaenoyl-CoA + AMP + PPi in the endoplasmic reticulum. HMR_2987 (EC 6.2.1.3), encoded by ACSL4 or ACSBG1 or ACSL3 or ACSBG2 or SLC27A2 or ACSL1 or ACSL6 or ACSL5.
- (4Z,7Z,10Z,13Z,16Z,19Z)-docosahexaenoyl-CoA + AMP + PPi <-> ATP + CoA + DHA in the endoplasmic reticulum. Long-Chain-Fatty-Acid Coenzyme A Ligase (EC 6.2.1.3), encoded by ACSL4 or ACSBG1 or ACSL3 or ACSBG2 or SLC27A2 or ACSL1 or ACSL6 or ACSL5.
- (11Z,14Z,17Z)-eicosatrienoic acid + ATP + CoA <-> (11Z,14Z,17Z)-eicosatrienoyl-CoA + AMP + PPi in the endoplasmic reticulum. Long-Chain-Fatty-Acid Coenzyme A Ligase (EC 6.2.1.3), encoded by ACSL4 or ACSBG1 or ACSL3 or ACSBG2 or SLC27A2 or ACSL1 or ACSL6 or ACSL5.
- 13,16,19-docosatrienoic acid + ATP + CoA <-> 13,16,19-docosatrienoyl-CoA + AMP + PPi in the endoplasmic reticulum. Long-Chain-Fatty-Acid Coenzyme A Ligase (EC 6.2.1.3), encoded by ACSL4 or ACSBG1 or ACSL3 or ACSBG2 or SLC27A2 or ACSL1 or ACSL6 or ACSL5.
- AMP + linoleoyl-CoA + PPi <-> ATP + CoA + linoleate in the endoplasmic reticulum. HMR_2991 (EC 6.2.1.3), encoded by ACSL4 or ACSBG1 or ACSL3 or ACSBG2 or SLC27A2 or ACSL1 or ACSL6 or ACSL5.
- AMP + gamma-linolenoyl-CoA + PPi <-> ATP + CoA + gamma-linolenate in the endoplasmic reticulum. HMR_2992 (EC 6.2.1.3), encoded by ACSL4 or ACSBG1 or ACSL3 or ACSBG2 or SLC27A2 or ACSL1 or ACSL6 or ACSL5.
- AMP + dihomo-gamma-linolenoyl-CoA + PPi <-> ATP + CoA + dihomo-gamma-linolenate in the endoplasmic reticulum. Long-Chain-Fatty-Acid Coenzyme A Ligase (EC 6.2.1.3), encoded by ACSL4 or ACSBG1 or ACSL3 or ACSBG2 or SLC27A2 or ACSL1 or ACSL6 or ACSL5.
- AMP + arachidonyl-CoA + PPi <-> arachidonate + ATP + CoA in the endoplasmic reticulum. HMR_2996 (EC 6.2.1.3), encoded by ACSL4 or ACSBG1 or ACSL3 or ACSBG2 or SLC27A2 or ACSL1 or ACSL6 or ACSL5.
- (7Z,10Z,13Z,16Z)-docosatetraenoyl-CoA + AMP + PPi <-> adrenic acid + ATP + CoA in the endoplasmic reticulum. Long-Chain-Fatty-Acid Coenzyme A Ligase (EC 6.2.1.3), encoded by ACSL4 or ACSBG1 or ACSL3 or ACSBG2 or SLC27A2 or ACSL1 or ACSL6 or ACSL5.
- (9Z,12Z,15Z,18Z)-TTA + ATP + CoA <-> (9Z,12Z,15Z,18Z)-tetracosatetraenoyl-CoA + AMP + PPi in the endoplasmic reticulum. Long-Chain-Fatty-Acid Coenzyme A Ligase (EC 6.2.1.3), encoded by ACSL4 or ACSBG1 or ACSL3 or ACSBG2 or SLC27A2 or ACSL1 or ACSL6 or ACSL5.
- (6Z,9Z,12Z,15Z,18Z)-TPA + ATP + CoA <-> (6Z,9Z,12Z,15Z,18Z)-tetracosapentaenoyl-CoA + AMP + PPi in the endoplasmic reticulum. HMR_3000 (EC 6.2.1.3), encoded by ACSL4 or ACSBG1 or ACSL3 or ACSBG2 or SLC27A2 or ACSL1 or ACSL6 or ACSL5.
- (4Z,7Z,10Z,13Z,16Z)-DPA + ATP + CoA <-> (4Z,7Z,10Z,13Z,16Z)-docosapentaenoyl-CoA + AMP + PPi in the endoplasmic reticulum. Long-Chain-Fatty-Acid Coenzyme A Ligase (EC 6.2.1.3), encoded by ACSL4 or ACSBG1 or ACSL3 or ACSBG2 or SLC27A2 or ACSL1 or ACSL6 or ACSL5.
- (11Z,14Z)-eicosadienoic acid + ATP + CoA <-> (11Z,14Z)-eicosadienoyl-CoA + AMP + PPi in the endoplasmic reticulum. Long-Chain-Fatty-Acid Coenzyme A Ligase (EC 6.2.1.3), encoded by ACSL4 or ACSBG1 or ACSL3 or ACSBG2 or SLC27A2 or ACSL1 or ACSL6 or ACSL5.
- (13Z,16Z)-docosadienoic acid + ATP + CoA <-> (13Z,16Z)-docosadienoyl-CoA + AMP + PPi in the endoplasmic reticulum. Long-Chain-Fatty-Acid Coenzyme A Ligase (EC 6.2.1.3), encoded by ACSL4 or ACSBG1 or ACSL3 or ACSBG2 or SLC27A2 or ACSL1 or ACSL6 or ACSL5.

Subsystem: Fatty acid activation (endoplasmic reticular)